Human_Database_251022 (norle/THG_The-Human-GEM-protocol): alpha-Linolenic acid metabolism
Organism: an organism or community that the file does not name
3 reactions and 3 genes.

1. R07888_cytosol, EC 1.3.3.6
   OPC8-CoA + FAD → trans-2-Enoyl-OPC8-CoA + FADH2  (cytosol)
   Genes: ACOX1 or ACOX3 or ACOX2

2. R07892_cytosol, EC 1.3.3.6
   OPC6-CoA + FAD → trans-2-Enoyl-OPC6-CoA + FADH2  (cytosol)
   Genes: ACOX1 or ACOX3 or ACOX2

3. R07896_cytosol, EC 1.3.3.6
   OPC4-CoA + FAD → trans-2-Enoyl-OPC4-CoA + FADH2  (cytosol)
   Genes: ACOX1 or ACOX3 or ACOX2